One subsystem of filtered-Reactions.tbl (DriesClose/Validation-PaRMMoSaHN), a genome-scale metabolic model of an organism or community that the file does not name: 5 reactions and 2 genes.

1. alpha-D-Glucose 1-phosphate 1,6-phosphomutase, EC 5.4.2.2, 2.7.5.1
   Glucose-1-phosphate <=> D-glucose-6-phosphate  (cytosol)
   Genes: EGBHEG_18405

2. D-Ribose 1,5-phosphomutase, EC 5.4.2.7, 2.7.5.6
   Ribose 1-phosphate <=> ribose-5-phosphate  (cytosol)
   Genes: EGBHEG_16090 or EGBHEG_18405

3. alpha-D-Hexose 1-phosphate 1,6-phosphomutase, EC 5.4.2.2, 2.7.5.1
   alpha-D-Hexose 1-phosphate <=> alpha-D-Hexose 6-phosphate  (cytosol)
   Genes: EGBHEG_18405

4. alpha-D-glucose 1,6-phosphomutase, EC 5.4.2.2, 2.7.5.1
   Glucose-1-phosphate <=> beta-D-Glucose 6-phosphate  (cytosol)
   Genes: EGBHEG_18405

5. D-Ribose 1,5-phosphomutase, EC 5.4.2.7, 2.7.5.6
   Ribose 1-phosphate <=> alpha-D-Ribose 5-phosphate  (cytosol)
   Genes: EGBHEG_16090 or EGBHEG_18405

Subsystem: GDP-glucose biosynthesis